One subsystem of Homo sapiens (RyanYip-Kat/scCompass), a genome-scale metabolic model of Homo sapiens: 35 reactions and 15 genes.

1. Beta-Carotene dioxygenase, EC 1.13.11.63, 1.14.99.36
   Caro c + O2 → 2 Retinal c  (cytosol)
   Genes: BCO1

2. Retinal dehydrogenase, EC 1.2.1.36
   H2O + NAD+ + Retinal c ⇌ 2 H+ + NADH + Retn c  (cytosol)

3. 4-oxo-retinoic acid formation (oxidation)
   O2 + 2 Retn c → 2 Oretn c  (cytosol)

4. 13-cis-4-oxo-retinoic acid isomerase
   Oretn c ⇌ 13 cis oretn c  (cytosol)

5. Retinal dehydrogenase (NADPH)
   H2O + NADP+ + Retinal c ⇌ 2 H+ + NADPH + Retn c  (cytosol)

6. Retinoic acid hydroxylation (P450), EC 1.14.14.1
   H+ + NADPH + O2 + Retn c → H2O + Hretn c + NADP+  (cytosol)

7. 13-cis-retinoic acid isomerase
   Retn c ⇌ 13 cis retn c  (cytosol)
   Genes: GSTM1 or GSTM1

8. 13-cis-4-oxo-retinoic acid formation (oxidation)
   2 13 cis retn c + O2 → 2 13 cis oretn c  (cytosol)

9. Retinal dehydrogenase
   H2O + NAD+ + Retinal cis 13 c ⇌ 13 cis retn c + 2 H+ + NADH  (cytosol)

10. Retinal dehydrogenase (NADPH)
   H2O + NADP+ + Retinal cis 13 c ⇌ 13 cis retn c + 2 H+ + NADPH  (cytosol)

11. Retinoyl CoA formation
   ATP + CoA + Retn c → AMP + Diphosphate + Retncoa c  (cytosol)

12. Retinal isomerase (11-cis), EC 5.2.1.3
   Retinal c ⇌ Retinal 11 cis c  (cytosol)

13. Retinol dehydrogenase (11-cis,NADH), EC 1.1.1.315
   NAD+ + Retinol cis 11 c ⇌ H+ + NADH + Retinal 11 cis c  (cytosol)
   Genes: RDH5

14. Retinol dehydrogenase (11-cis,NADPH), EC 1.1.1.-
   NADP+ + Retinol cis 11 c ⇌ H+ + NADPH + Retinal 11 cis c  (cytosol)
   Genes: RDH14 or RDH12 or RDH13 or RDH11 or SDR16C5

15. Retinal isomerase (9-cis)
   Retinal c ⇌ Retinal cis 9 c  (cytosol)

16. Retinol dehydrogenase (9-cis,NADH), EC 1.1.1.315
   NAD+ + Retinol 9 cis c ⇌ H+ + NADH + Retinal cis 9 c  (cytosol)
   Genes: RDH5

17. Retinol dehydrogenase (9-cis,NADPH), EC 1.1.1.-
   NADP+ + Retinol 9 cis c ⇌ H+ + NADPH + Retinal cis 9 c  (cytosol)
   Genes: RDH14 or RDH12 or SDR16C5 or RDH13 or RDH11 or RDH8

18. Retinol dehydrogenase (all-trans), EC 1.1.1.1, 1.1.1.105
   NAD+ + Retinol c ⇌ H+ + NADH + Retinal c  (cytosol)
   Genes: RDH16 or RDH5

19. Retinol dehydrogenase (all-trans,NADPH), EC 1.1.1.-, 1.1.1.300
   NADP+ + Retinol c ⇌ H+ + NADPH + Retinal c  (cytosol)
   Genes: RDH14 or RDH11 or RDH13 or RDH10 or RDH12 or SDR16C5 or RDH8

20. Retinyl ester hydrolase (9-cis), extracellular
   9 cis retfa c + H2O → Rtotal2 c + H+ + Retinol 9 cis c  (extracellular space)

21. Retinyl ester hydrolase (11-cis), extracellular
   11 cis retfa c + H2O → Rtotal2 c + H+ + Retinol cis 11 c  (extracellular space)

22. Retinyl ester hydrolase, extracellular
   H2O + Retfa c → Rtotal2 c + H+ + Retinol c  (extracellular space)

23. UDP-glucuronosyltransferase 1-10 precursor, microsomal, EC 2.4.1.17
   Retn c + UDP-D-glucuronate → Retnglc c + UDP  (endoplasmic reticulum)
   Genes: UGT1A10 or UGT1A8

24. UDP-glucuronosyltransferase 1-10 precursor, microsomal (13-cis)
   13 cis retn c + UDP-D-glucuronate → 13 cis retnglc c + UDP  (endoplasmic reticulum)
   Genes: UGT1A8 or UGT1A10

25. Lecithin retinol acyltransferase
   Pchol hs c + Retinol c → Lpchol hs c + Retfa c  (cytosol)
   Genes: LRAT

26. Retinyl ester hydrolase
   H2O + Retfa c → Rtotal2 c + H+ + Retinol c  (cytosol)
   Genes: PNPLA4

27. Retinol acyltransferase
   Rtotal2coa c + Retinol c → CoA + Retfa c  (cytosol)

28. Retinol isomerase (11-cis), EC 5.2.1.7
   Retinol c ⇌ Retinol cis 11 c  (cytosol)

29. Lecithin retinol acyltransferase (11-cis)
   Pchol hs c + Retinol cis 11 c → 11 cis retfa c + Lpchol hs c  (cytosol)

30. Retinyl ester hydrolase (11-cis)
   11 cis retfa c + H2O → Rtotal2 c + H+ + Retinol cis 11 c  (cytosol)

31. Retinol isomerase (9-cis)
   Retinol c ⇌ Retinol 9 cis c  (cytosol)

32. Lecithin retinol acyltransferase (9-cis)
   Pchol hs c + Retinol 9 cis c → 9 cis retfa c + Lpchol hs c  (cytosol)

33. Retinyl ester hydrolase (9-cis)
   9 cis retfa c + H2O → Rtotal2 c + H+ + Retinol 9 cis c  (cytosol)

34. Retinol isomerase (13-cis)
   Retinol c ⇌ Retinol cis 13 c  (cytosol)

35. Retinol dehydrogenase (13-cis,NADH)
   NAD+ + Retinol cis 13 c ⇌ H+ + NADH + Retinal cis 13 c  (cytosol)
   Genes: RDH5

Subsystem: Vitamin A Metabolism